output_pathwaytools_ec042 (PaulineGHG/aucomana): polymyxin resistance
Organism: an organism or community that the file does not name
5 reactions and 4 genes.

reaction | equation | compartment | EC | gene rule | PMID
bifunctional polymyxin resistance protein [includes: UDP-4-amino-4-deoxy-l-arabinose formyltransferase; UDP-glucuronic acid oxidase, UDP-4-keto-hexauronic acid decarboxylating] | UDP-α-D-glucuronate + NAD+ => UDP-β-L-threo-pentapyranos-4-ulose + CO2 + NADH | cytosol | - | EC042_2498 | -
UDP-4-amino-4-deoxy-l-arabinose--oxoglutarate aminotransferase | UDP-4-amino-4-deoxy-β-L-arabinopyranose + 2-oxoglutarate <=> UDP-β-L-threo-pentapyranos-4-ulose + L-glutamate | cytosol | - | EC042_2496 | -
bifunctional polymyxin resistance protein [includes: UDP-4-amino-4-deoxy-l-arabinose formyltransferase; UDP-glucuronic acid oxidase, UDP-4-keto-hexauronic acid decarboxylating] | UDP-4-amino-4-deoxy-β-L-arabinopyranose + an N10-formyltetrahydrofolate => UDP-4-deoxy-4-formamido-β-L-arabinopyranose + a tetrahydrofolate + H+ | cytosol | - | EC042_2498 | -
undecaprenyl-phosphate 4-deoxy-4-formamido-l-arabinose transferase | UDP-4-deoxy-4-formamido-β-L-arabinopyranose + di-trans,octa-cis-undecaprenyl phosphate => 4-deoxy-4-formamido-α-L-arabinopyranosyl ditrans,octacis-undecaprenyl phosphate + UDP | cytosol | - | EC042_2497 | -
undecaprenyl phosphate-alpha-4-amino-4-deoxy-l-arabinose arabinosyl transferase | α-D-Kdo-(2→4)-α-D-Kdo-(2→6)-lipid A (E. coli) + 4-amino-4-deoxy-α-L-arabinopyranosyl ditrans,octacis-undecaprenyl phosphate => 4'-α-L-Ara4N-α-Kdo-(2→4)-α-Kdo-(2→6)-[P4'-α-L-ara4N]-lipid A + di-trans,octa-cis-undecaprenyl phosphate | cytosol | - | EC042_2500 | -